One subsystem of AGORA2 Escherichia coli KTE43, a genome-scale metabolic model of Escherichia coli KTE43, version 2.01: 8 reactions and 13 genes.

1. 2-Dehydro-3-deoxy-L-arabinonate hydro-lyase, EC 4.2.1.43
   2-Dehydro-3-deoxy-L-pentonate → 2,5-Dioxopentanoate + H2O  (cytosol)
   Genes: WGG_RS12270 or WP_000048190.1

2. L-ascorbate 6-phosphate lactonase, EC 3.1.1.-
   L-ascorbate-6-phosphate + H2O → 3-keto-L-gulonate-6-phosphate + H+  (cytosol)
   Genes: WGG_RS01250

3. galactarate dehydratase, EC 4.2.1.42
   D-Galactarate → 5-Dehydro-4-deoxy-D-glucarate + H2O  (cytosol)
   Genes: WGG_RS07145 or (WGG_RS03890 or WGG_RS12330 or WP_001226625.1 or WP_000699401.1)

4. 5-dehydro-4-deoxyglucarate aldolase, EC 4.1.2.20
   5-Dehydro-4-deoxy-D-glucarate → 2-Hydroxy-3-oxopropanoate + Pyruvate  (cytosol)
   Genes: WGG_RS07155

5. 2-dehydro-3-deoxyglucarate aldolase (EC 4.1.2.20)
   2-Hydroxy-3-oxopropanoate + Pyruvate ⇌ 2-Dehydro-3-deoxy-D-glucarate  (cytosol)
   Genes: WGG_RS07155

6. glucarate dehydratase, EC 4.2.1.40
   D-glucarate(2-) → 5-Dehydro-4-deoxy-D-glucarate + H2O  (cytosol)
   Genes: WP_000098250.1 or WGG_RS09025 or WP_000211790.1

7. D-glucarate hydro-lyase, EC 4.2.1.40
   D-glucarate(2-) → 2-Dehydro-3-deoxy-D-glucarate + H2O  (cytosol)
   Genes: WP_000211790.1 or WGG_RS09025 or WP_000098250.1

8. L-Gulono-1,4-lactone lactonohydrolase
   L-gulono-1,4-lactone + H2O ⇌ L-gulonate + H+  (cytosol)
   Genes: WP_000635528.1

Genes: WGG_RS12270, WP_000048190.1, WGG_RS07155, WGG_RS01250, WGG_RS07145, WGG_RS03890, WGG_RS12330, WP_001226625.1, WP_000699401.1, WP_000098250.1, WGG_RS09025, WP_000211790.1, WP_000635528.1

Subsystem: Ascorbate and aldarate metabolism